One subsystem of AGORA2 Escherichia coli 10 0833, a genome-scale metabolic model of Escherichia coli 10 0833, version 2.01: 7 reactions and 6 genes.

1. carbamate hydro-lyase, EC 4.2.1.104
   Cyanate + Water -> Carbamate  (cytosol)
   Genes: WP_000616247.1 or BD51_RS22670

2. carbamate hydro-lyase, EC 4.2.1.104
   Carbamate + 2 proton <-> Carbon dioxide + Ammonium  (cytosol)
   Genes: BD51_RS22670 or WP_000616247.1

3. Cyanate C-N-lyase
   Cyanate + proton + Bicarbonate <-> Carbamate + Carbon dioxide  (cytosol)
   Genes: BD51_RS22670 or WP_000616247.1

4. NADH:hydroxylamine oxidoreductase
   Water + Nicotinamide adenine dinucleotide + Ammonium <-> 2 proton + Hydroxylamine + Nicotinamide adenine dinucleotide - reduced  (cytosol)
   Genes: WP_000458817.1 or BD51_RS19790

5. nitric oxide dioxygenase, EC 1.14.12.17
   Nicotinamide adenine dinucleotide - reduced + 2 Nitric oxide + 2 O2 -> proton + Nicotinamide adenine dinucleotide + 2 Nitrate  (cytosol)
   Genes: 1005466.3.3447_88.peg

6. nitric oxide dioxygenase, EC 1.14.12.17
   Nicotinamide adenine dinucleotide phosphate - reduced + 2 Nitric oxide + 2 O2 -> proton + Nicotinamide adenine dinucleotide phosphate + 2 Nitrate  (cytosol)
   Genes: 1005466.3.3447_88.peg

7. Ureidoglycolate hydrolase, EC 3.5.3.19
   Water + 2 proton + (-)-Ureidoglycolate -> Carbon dioxide + glyoxylate + 2 Ammonium  (cytosol)
   Genes: BD51_RS21820

Subsystem: Nitrogen metabolism